One subsystem of Ectocarpus_orthofinder (natJimenez/eukaryo_methods), a genome-scale metabolic model of an organism or community that the file does not name: 8 reactions and 13 genes.

- Acetyl-CoA [cytosol] + CoA [glyoxysome] <-> Acetyl-CoA [glyoxysome] + CoA [cytosol]. Acetyl-CoA:CoA antiporter, glyoxysomal, encoded by CBJ32566.1.
- L-Aspartate [glyoxysome] + H+ [glyoxysome] <-> L-Aspartate [cytosol] + H+ [cytosol]. Amino acid transporter (asp-L), glyoxysomal, encoded by CBN77220.1 and CBN77391.1 and CBJ49079.1.
- H2O [cytosol] <-> H2O [glyoxysome]. H2O transport, peroxisomal, encoded by CBN74002.1 and CBN74001.1.
- Ammonium [cytosol] <-> Ammonium [glyoxysome]. Ammonium transporter, glyoxysomal, encoded by (CBJ33604.1) or (CBJ34025.1 and CBJ48742.1 and CBJ26089.1) or (CBJ34025.1 and CBJ48742.1 and CBJ26089.1).
- L-Alanine [cytosol] + H+ [cytosol] <-> L-Alanine [glyoxysome] + H+ [glyoxysome]. Amino acid transporter (ala-L), glyoxysomal, encoded by (CBN77482.1) or (CBN77482.1).
- Glycine [cytosol] + H+ [cytosol] <-> Glycine [glyoxysome] + H+ [glyoxysome]. Amino acid transporter (gly), glyoxysomal, encoded by (CBN77482.1) or (CBN77482.1).
- 5,10-Methenyltetrahydrofolate [cytosol] <-> 5,10-Methenyltetrahydrofolate [glyoxysome] + H+ [glyoxysome]. 5,10-Methenyltetrahydrofolate uptake carrier, glyoxysome, encoded by CBN78031.1.
- Palmitoyl-CoA (n-C16:0CoA) [cytosol] + ATP [cytosol] + H2O [cytosol] -> Palmitoyl-CoA (n-C16:0CoA) [glyoxysome] + ADP [cytosol] + Phosphate [cytosol] + H+ [cytosol]. fatty acyl-CoA peroxisomal transport via ABC system (16:0), encoded by (CBJ49181.1) or (CBJ49181.1) or (CBJ49181.1).

Subsystem: Transport, glyoxysome